Gut microbiome atlas model msp_0897: Glycerolipid metabolism
Organism: Candidatus Gastranaerophilales sp3 (metagenomic species pangenome msp_0897)
7 reactions.
The model file names no subsystems; reactions are grouped by the subsystem or pathway that their identifiers have in BiGG, VMH, KEGG or MetaCyc, so a group may be only a fragment of its pathway.

- NADH + H+ + D-Glyceraldehyde → NAD + Glycerol in the cytosol. Glycerol:NAD+ oxidoreductase (EC 1.1.1.1, 1.1.1.2, 1.1.1.21, 1.1.1.72), no gene assigned.
- NADPH + H+ + D-Glyceraldehyde → NADP + Glycerol in the cytosol. Glycerol:NADP+ oxidoreductase (EC 1.1.1.1, 1.1.1.2, 1.1.1.21, 1.1.1.72), no gene assigned.
- NADH + H+ + 3-Hydroxypropanal → NAD + 1,3-Propanediol in the cytosol. propane-1,3-diol:NAD+ 1-oxidoreductase (EC 1.1.1.202), no gene assigned.
- Glycerol-3-phosphate + Acyl-CoA → CoA + 1-Acyl-sn-glycerol 3-phosphate in the cytosol. acyl-CoA:sn-glycerol-3-phosphate 1-O-acyltransferase (EC 2.3.1.15), no gene assigned.
- 1-Acyl-sn-glycerol 3-phosphate + Acyl-CoA → CoA + 1,2-diacyl-sn-glycerol 3-phosphate in the cytosol. 1-acylglycerol-3-phosphate O-acyltransferase (EC 2.3.1.51), no gene assigned.
- ATP + 1,2-Diacyl-sn-glycerol → ADP + 1,2-diacyl-sn-glycerol 3-phosphate in the cytosol. ATP:1,2-diacylglycerol 3-phosphotransferase (EC 2.7.1.107), no gene assigned.
- UDP-glucose + 1,2-Diacyl-sn-glycerol ⇌ UDP + Glcbeta1->3acyl2Gro in the cytosol. UDPglucose:1,2-diacylglycerol 3-D-glucosyltransferase (EC 2.4.1.157), no gene assigned.